A KEGG organism pathway
Organism: Wigglesworthia glossinidia endosymbiont of Glossina brevipalpis (Prokaryotes > Bacteria > Enterobacteria > Wigglesworthia)
Projected from a reference pathway through KEGG orthologs, so not all of it need apply to this organism.

[Reactions]
1D-myo-Inositol 3-phosphate => myo-Inositol. 1D-myo-Inositol 3-phosphate + H2O <=> myo-Inositol + Orthophosphate (R01187, EC 3.1.3.25). Catalysed by myo-inositol-1(or 4)-monophosphatase: suhB.
Inositol 1-phosphate => myo-Inositol. Inositol 1-phosphate + H2O <=> myo-Inositol + Orthophosphate (R01185, EC 3.1.3.25). Catalysed by myo-inositol-1(or 4)-monophosphatase: suhB.
Glycerone phosphate => D-Glyceraldehyde 3-phosphate. D-Glyceraldehyde 3-phosphate <=> Glycerone phosphate (R01015, EC 5.3.1.1). Catalysed by triosephosphate isomerase (TIM): tpiA.
myo-Inositol 4-phosphate => myo-Inositol. myo-Inositol 4-phosphate + H2O <=> myo-Inositol + Orthophosphate (R01186, EC 3.1.3.25). Catalysed by myo-inositol-1(or 4)-monophosphatase: suhB.

Name of this pathway: Inositol phosphate metabolism - Wigglesworthia glossinidia endosymbiont of Glossina brevipalpis
KEGG pathway wbr00562
Class: Metabolism > Carbohydrate metabolism
